One subsystem of AGORA2 Parabacteroides johnsonii DSM 18315, a genome-scale metabolic model of Parabacteroides johnsonii DSM 18315, version 2.01: 344 reactions and 7 genes (part 1 of 2).
Reactions are grouped by the subsystem they have in other AGORA2 strains.

reaction | equation | compartment | EC | gene rule | PMID
1-hydroxy S-ibuprofen beta-glucuronidase | 1-hydroxy S-ibuprofen-glucuronide + H2O => 1-hydroxy S-ibuprofen + D-glucuronate + H+ | cytoplasm | - | 537006.5.345_56.peg or 537006.5.478_56.peg | -
1-hydroxy S-ibuprofen beta-glucuronidase  extracellular, periplasmatic | 1-hydroxy S-ibuprofen-glucuronide + H2O => 1-hydroxy S-ibuprofen + D-glucuronate + H+ | periplasm | - | - | -
1-OH-midazolam-glucuronide beta-glucuronidase | 1-OH-midazolam-glucuronide + H2O => 1-OH-midazolam + D-glucuronate | cytoplasm | - | 537006.5.345_56.peg or 537006.5.478_56.peg | -
1-OH-midazolam-glucuronide beta-glucuronidase  extracellular, periplasmatic | 1-OH-midazolam-glucuronide + H2O => 1-OH-midazolam + D-glucuronate | periplasm | - | - | -
2-hydroxy-atorvastatin-acyl-glucuronide beta-glucuronidase | 2-hydroxy-atorvastatin-acyl-glucuronide + H2O => 2-hydroxy-atorvastatin-acid / ortho-hydroxy-atorvastatin acid + D-glucuronate + H+ | cytoplasm | - | 537006.5.345_56.peg or 537006.5.478_56.peg | -
2-hydroxy-atorvastatin-acyl-glucuronide beta-glucuronidase  extracellular, periplasmatic | 2-hydroxy-atorvastatin-acyl-glucuronide + H2O => 2-hydroxy-atorvastatin-acid / ortho-hydroxy-atorvastatin acid + D-glucuronate + H+ | periplasm | - | - | -
2-hydroxy-atorvastatin-lactone-glucuronide beta-glucuronidase | 2-hydroxy-atorvastatin-lactone-glucuronide + H2O => 2-hydroxy-atorvastatin-lactone / ortho-hydroxy-atorvastatin lactone + D-glucuronate | cytoplasm | - | 537006.5.345_56.peg or 537006.5.478_56.peg | -
2-hydroxy-atorvastatin-lactone-glucuronide beta-glucuronidase  extracellular, periplasmatic | 2-hydroxy-atorvastatin-lactone-glucuronide + H2O => 2-hydroxy-atorvastatin-lactone / ortho-hydroxy-atorvastatin lactone + D-glucuronate | periplasm | - | - | -
2-hydroxy-S-ibuprofen beta-glucuronidase | 2-hydroxy S-ibuprofen-glucuronide + H2O => 2-hydroxy-S-ibuprofen + D-glucuronate + H+ | cytoplasm | - | 537006.5.345_56.peg or 537006.5.478_56.peg | -
2-hydroxy-S-ibuprofen beta-glucuronidase  extracellular, periplasmatic | 2-hydroxy S-ibuprofen-glucuronide + H2O => 2-hydroxy-S-ibuprofen + D-glucuronate + H+ | periplasm | - | - | -
2-Hydroxy Carbamazepine Glucuronide beta-glucuronidase | 2-Hydroxy Carbamazepine Glucuronide + H2O => 2-Hydroxycarbamazepine + D-glucuronate | cytoplasm | - | 537006.5.345_56.peg or 537006.5.478_56.peg | -
2-Hydroxy Carbamazepine Glucuronide beta-glucuronidase  extracellular, periplasmatic | 2-Hydroxy Carbamazepine Glucuronide + H2O => 2-Hydroxycarbamazepine + D-glucuronate | periplasm | - | - | -
2-Hydroxymetronidazole Glucuronide beta-glucuronidase | 2-Hydroxymetronidazole Glucuronide + H2O => 2-Hydroxymetronidazole + D-glucuronate | cytoplasm | - | 537006.5.345_56.peg or 537006.5.478_56.peg | -
2-Hydroxymetronidazole Glucuronide beta-glucuronidase  extracellular, periplasmatic | 2-Hydroxymetronidazole Glucuronide + H2O => 2-Hydroxymetronidazole + D-glucuronate | periplasm | - | - | -
3-hydroxy S-ibuprofen beta-glucuronidase | 3-hydroxy S-ibuprofen-glucuronide + H2O => 3-hydroxy S-ibuprofen + D-glucuronate + H+ | cytoplasm | - | 537006.5.345_56.peg or 537006.5.478_56.peg | -
3-hydroxy S-ibuprofen beta-glucuronidase  extracellular, periplasmatic | 3-hydroxy S-ibuprofen-glucuronide + H2O => 3-hydroxy S-ibuprofen + D-glucuronate + H+ | periplasm | - | - | -
3-Hydroxy Carbamazepine Glucuronide beta-glucuronidase | 3-Hydroxy Carbamazepine Glucuronide + H2O => 3-Hydroxycarbamazepine + D-glucuronate | cytoplasm | - | 537006.5.345_56.peg or 537006.5.478_56.peg | -
3-Hydroxy Carbamazepine Glucuronide beta-glucuronidase  extracellular, periplasmatic | 3-Hydroxy Carbamazepine Glucuronide + H2O => 3-Hydroxycarbamazepine + D-glucuronate | periplasm | - | - | -
3-Hydroxydesloratadine Glucuronide beta-glucuronidase | 3-Hydroxydesloratadine Glucuronide + H2O => 3-Hydroxydesloratadine + D-glucuronate | cytoplasm | - | 537006.5.345_56.peg or 537006.5.478_56.peg | -
3-Hydroxydesloratadine Glucuronide beta-glucuronidase  extracellular, periplasmatic | 3-Hydroxydesloratadine Glucuronide + H2O => 3-Hydroxydesloratadine + D-glucuronate | periplasm | - | - | -
3-Hydroxy N-Desethylamiodarone Glucuronide (3-Hydroxy_MDEA_Glc) (M15) beta-glucuronidase | 3-Hydroxy N-Desethylamiodarone Glucuronide (3-Hydroxy_MDEA_Glc) (M15) + H2O => 3-Hydroxy N-Desethylamiodarone (3-Hydroxy_MDEA) (M8) + D-glucuronate | cytoplasm | - | 537006.5.345_56.peg or 537006.5.478_56.peg | -
3-Hydroxy N-Desethylamiodarone Glucuronide (3-Hydroxy_MDEA_Glc) (M15) beta-glucuronidase  extracellular, periplasmatic | 3-Hydroxy N-Desethylamiodarone Glucuronide (3-Hydroxy_MDEA_Glc) (M15) + H2O => 3-Hydroxy N-Desethylamiodarone (3-Hydroxy_MDEA) (M8) + D-glucuronate | periplasm | - | - | -
3-Hydroxymorphinan O-Glucuronide beta-glucuronidase | 3-Hydroxymorphinan O-Glucuronide + H2O => 3-Hydroxymorphinan + D-glucuronate | cytoplasm | - | 537006.5.345_56.peg or 537006.5.478_56.peg | -
3-Hydroxymorphinan O-Glucuronide beta-glucuronidase  extracellular, periplasmatic | 3-Hydroxymorphinan O-Glucuronide + H2O => 3-Hydroxymorphinan + D-glucuronate | periplasm | - | - | -
4-Dehydroxytempol 1-O-Glucuronide beta-glucuronidase | 4-Dehydroxytempol 1-O-Glucuronide + H2O => 4-Dehydroxytempol + D-glucuronate + H+ | cytoplasm | - | 537006.5.345_56.peg or 537006.5.478_56.peg | -
4-Dehydroxytempol 1-O-Glucuronide beta-glucuronidase  extracellular, periplasmatic | 4-Dehydroxytempol 1-O-Glucuronide + H2O => 4-Dehydroxytempol + D-glucuronate + H+ | periplasm | - | - | -
4-OH-midazolam-glucuronide beta-glucuronidase | 4-OH-midazolam-glucuronide + H2O => 4-OH-midazolam + D-glucuronate | cytoplasm | - | 537006.5.345_56.peg or 537006.5.478_56.peg | -
4-OH-midazolam-glucuronide beta-glucuronidase  extracellular, periplasmatic | 4-OH-midazolam-glucuronide + H2O => 4-OH-midazolam + D-glucuronate | periplasm | - | - | -
4-Hydroxydiclofenac Glucuronide beta-glucuronidase | 4-Hydroxydiclofenac Glucuronide + H2O => 4-Hydroxydiclofenac + D-glucuronate + H+ | cytoplasm | - | 537006.5.345_56.peg or 537006.5.478_56.peg | -
4-Hydroxydiclofenac Glucuronide beta-glucuronidase  extracellular, periplasmatic | 4-Hydroxydiclofenac Glucuronide + H2O => 4-Hydroxydiclofenac + D-glucuronate + H+ | periplasm | - | - | -
4-Hydroxybenzyl Ketoprofen Glucuronide beta-glucuronidase | 4-Hydroxybenzyl Ketoprofen Glucuronide + H2O => 4-Hydroxybenzyl Ketoprofen + D-glucuronate + H+ | cytoplasm | - | 537006.5.345_56.peg or 537006.5.478_56.peg | -
4-Hydroxybenzyl Ketoprofen Glucuronide beta-glucuronidase  extracellular, periplasmatic | 4-Hydroxybenzyl Ketoprofen Glucuronide + H2O => 4-Hydroxybenzyl Ketoprofen + D-glucuronate + H+ | periplasm | - | - | -
4-Hydroxy Levamisole Glucuronide beta-glucuronidase | 4-Hydroxy Levamisole Glucuronide + H2O => 4-Hydroxy Levamisole (M1) + D-glucuronate | cytoplasm | - | 537006.5.345_56.peg or 537006.5.478_56.peg | -
4-Hydroxy Levamisole Glucuronide beta-glucuronidase  extracellular, periplasmatic | 4-Hydroxy Levamisole Glucuronide + H2O => 4-Hydroxy Levamisole (M1) + D-glucuronate | periplasm | - | - | -
4-Hydroxymethamphetamine Glucuronide beta-glucuronidase | 4-Hydroxymethamphetamine Glucuronide + H2O => 4-Hydroxymethamphetamine + D-glucuronate + H+ | cytoplasm | - | 537006.5.345_56.peg or 537006.5.478_56.peg | -
4-Hydroxymethamphetamine Glucuronide beta-glucuronidase  extracellular, periplasmatic | 4-Hydroxymethamphetamine Glucuronide + H2O => 4-Hydroxymethamphetamine + D-glucuronate + H+ | periplasm | - | - | -
4-Hydroxypropranolol Glucuronide beta-glucuronidase | 4-Hydroxypropranolol Glucuronide + H2O => 4-Hydroxypropanolol + D-glucuronate | cytoplasm | - | 537006.5.345_56.peg or 537006.5.478_56.peg | -
4-Hydroxypropranolol Glucuronide beta-glucuronidase  extracellular, periplasmatic | 4-Hydroxypropranolol Glucuronide + H2O => 4-Hydroxypropanolol + D-glucuronate | periplasm | - | - | -
4-Hydroxy Triazolam Glucuronide beta-glucuronidase | 4-Hydroxy Triazolam Glucuronide + H2O => 4-Hydroxytriazolam + D-glucuronate | cytoplasm | - | 537006.5.345_56.peg or 537006.5.478_56.peg | -
4-Hydroxy Triazolam Glucuronide beta-glucuronidase  extracellular, periplasmatic | 4-Hydroxy Triazolam Glucuronide + H2O => 4-Hydroxytriazolam + D-glucuronate | periplasm | - | - | -
4-Hydroxyvoriconazole Glucuronide beta-glucuronidase | 4-Hydroxyvoriconazole Glucuronide + H2O => 4-Hydroxyvoriconazole + D-glucuronate + H+ | cytoplasm | - | 537006.5.345_56.peg or 537006.5.478_56.peg | -
4-Hydroxyvoriconazole Glucuronide beta-glucuronidase  extracellular, periplasmatic | 4-Hydroxyvoriconazole Glucuronide + H2O => 4-Hydroxyvoriconazole + D-glucuronate + H+ | periplasm | - | - | -
5-hydroxy-fluvastatin-glucuronide beta-glucuronidase | 5-hydroxy-fluvastatin-glucuronide + H2O => 5-hydroxy-fluvastatin + D-glucuronate | cytoplasm | - | 537006.5.345_56.peg or 537006.5.478_56.peg | -
5-hydroxy-fluvastatin-glucuronide beta-glucuronidase  extracellular, periplasmatic | 5-hydroxy-fluvastatin-glucuronide + H2O => 5-hydroxy-fluvastatin + D-glucuronate | periplasm | - | - | -
5-Hydroxy-Sulfapyridine-O-Glucuronide beta-glucuronidase | 5-Hydroxy-Sulfapyridine-O-Glucuronide + H2O => 5-Hydroxy-Sulfapyridine + D-glucuronate + H+ | cytoplasm | - | 537006.5.345_56.peg or 537006.5.478_56.peg | -
5-Hydroxy-Sulfapyridine-O-Glucuronide beta-glucuronidase  extracellular, periplasmatic | 5-Hydroxy-Sulfapyridine-O-Glucuronide + H2O => 5-Hydroxy-Sulfapyridine + D-glucuronate + H+ | periplasm | - | - | -
6-beta-OH-gliclazide-glucuronide beta-glucuronidase | 6-beta-OH-gliclazide-glucuronide + H2O => 6-beta-OH-gliclazide + D-glucuronate | cytoplasm | - | 537006.5.345_56.peg or 537006.5.478_56.peg | -
6-beta-OH-gliclazide-glucuronide beta-glucuronidase  extracellular, periplasmatic | 6-beta-OH-gliclazide-glucuronide + H2O => 6-beta-OH-gliclazide + D-glucuronate | periplasm | - | - | -
6-hydroxy-fluvastatin-glucuronide beta-glucuronidase | 6-hydroxy-fluvastatin-glucuronide + H2O => 6-hydroxy-fluvastatin + D-glucuronate | cytoplasm | - | 537006.5.345_56.peg or 537006.5.478_56.peg | -
6-hydroxy-fluvastatin-glucuronide beta-glucuronidase  extracellular, periplasmatic | 6-hydroxy-fluvastatin-glucuronide + H2O => 6-hydroxy-fluvastatin + D-glucuronate | periplasm | - | - | -
7-beta-OH-gliclazide beta-glucuronidase | 7-beta-OH-gliclazide-glucuronide + H2O => 7-beta-OH-gliclazide + D-glucuronate | cytoplasm | - | 537006.5.345_56.peg or 537006.5.478_56.peg | -
7-beta-OH-gliclazide beta-glucuronidase  extracellular, periplasmatic | 7-beta-OH-gliclazide-glucuronide + H2O => 7-beta-OH-gliclazide + D-glucuronate | periplasm | - | - | -
7-hydroxy-Efavirenz Glucuronide beta-glucuronidase | 7-hydroxy-Efavirenz Glucuronide + H2O => 7-hydroxy-Efavirenz + D-glucuronate + H+ | cytoplasm | - | 537006.5.345_56.peg or 537006.5.478_56.peg | -
7-hydroxy-Efavirenz Glucuronide beta-glucuronidase  extracellular, periplasmatic | 7-hydroxy-Efavirenz Glucuronide + H2O => 7-hydroxy-Efavirenz + D-glucuronate + H+ | periplasm | - | - | -
8 14-Dihydroxyefavirenz Glucuronide beta-glucuronidase | 8,14-Dihydroxyefavirenz Glucuronide + H2O => 8,14-Dihydroxyefavirenz + D-glucuronate + H+ | cytoplasm | - | 537006.5.345_56.peg or 537006.5.478_56.peg | -
8 14-Dihydroxyefavirenz Glucuronide beta-glucuronidase  extracellular, periplasmatic | 8,14-Dihydroxyefavirenz Glucuronide + H2O => 8,14-Dihydroxyefavirenz + D-glucuronate + H+ | periplasm | - | - | -
8-hydroxy-Efavirenz Glucuronide beta-glucuronidase | 8-hydroxy-Efavirenz Glucuronide + H2O => 8-hydroxy-Efavirenz + D-glucuronate + H+ | cytoplasm | - | 537006.5.345_56.peg or 537006.5.478_56.peg | -
8-hydroxy-Efavirenz Glucuronide beta-glucuronidase  extracellular, periplasmatic | 8-hydroxy-Efavirenz Glucuronide + H2O => 8-hydroxy-Efavirenz + D-glucuronate + H+ | periplasm | - | - | -
Acetaminophen glucuronide beta-glucuronidase | Acetaminophen glucuronide + H2O => acetaminophen/ paracetamol + D-glucuronate | cytoplasm | - | 537006.5.345_56.peg or 537006.5.478_56.peg | -
Acetaminophen glucuronide beta-glucuronidase  extracellular, periplasmatic | Acetaminophen glucuronide + H2O => acetaminophen/ paracetamol + D-glucuronate | periplasm | - | - | -
Acetaminophen Glucuronide beta-glucuronidase | Acetaminophen Glucuronide + H2O => acetaminophen/ paracetamol + D-glucuronate | cytoplasm | - | 537006.5.345_56.peg or 537006.5.478_56.peg | -
Acetaminophen Glucuronide beta-glucuronidase  extracellular, periplasmatic | Acetaminophen Glucuronide + H2O => acetaminophen/ paracetamol + D-glucuronate | periplasm | - | - | -
Acetyl 4-Aminobenzoylglycine Glucuronide beta-glucuronidase | Acetyl 4-Aminobenzoylglycine Glucuronide + H2O => Acetyl 4-Aminobenzoylglycine + D-glucuronate | cytoplasm | - | 537006.5.345_56.peg or 537006.5.478_56.peg | -
Acetyl 4-Aminobenzoylglycine Glucuronide beta-glucuronidase  extracellular, periplasmatic | Acetyl 4-Aminobenzoylglycine Glucuronide + H2O => Acetyl 4-Aminobenzoylglycine + D-glucuronate | periplasm | - | - | -
Glycerone Phosphate Phosphohydrolase (Fostamatinib), periplasmatic | O2 [periplasm] + R788 (Fostamatinib) [periplasm] => CO2 [periplasm] + H+ [cytoplasm] + phosphate [cytoplasm] + R406 [periplasm] | several | - | - | -
4-Hydroxyalprazolam Glucuronide beta-glucuronidase | 4-Hydroxyalprazolam Glucuronide + H2O => 4-Hydroxyalprazolam + D-glucuronate | cytoplasm | - | 537006.5.345_56.peg or 537006.5.478_56.peg | -
4-Hydroxyalprazolam Glucuronide beta-glucuronidase  extracellular, periplasmatic | 4-Hydroxyalprazolam Glucuronide + H2O => 4-Hydroxyalprazolam + D-glucuronate | periplasm | - | - | -
Alpha-Hydroxyalprazolam Glucuronide beta-glucuronidase | Alpha-Hydroxyalprazolam Glucuronide + H2O => Alpha-Hydroxyalprazolam + D-glucuronate | cytoplasm | - | 537006.5.345_56.peg or 537006.5.478_56.peg | -
Alpha-Hydroxyalprazolam Glucuronide beta-glucuronidase  extracellular, periplasmatic | Alpha-Hydroxyalprazolam Glucuronide + H2O => Alpha-Hydroxyalprazolam + D-glucuronate | periplasm | - | - | -
Desmethylalfentanil Glucuronide (AM14 Glucuronide) beta-glucuronidase | Desmethylalfentanil Glucuronide (AM14 Glucuronide) + H2O => Desmethylalfentanil (AM14) + D-glucuronate + H+ | cytoplasm | - | 537006.5.345_56.peg or 537006.5.478_56.peg | -
Desmethylalfentanil Glucuronide (AM14 Glucuronide) beta-glucuronidase  extracellular, periplasmatic | Desmethylalfentanil Glucuronide (AM14 Glucuronide) + H2O => Desmethylalfentanil (AM14) + D-glucuronate + H+ | periplasm | - | - | -
AM1c-glucuronide (cyclosporine) beta-glucuronidase | AM1c-glucuronide (cyclosporine) + H2O => AM1c (cyclosporine) + D-glucuronate | cytoplasm | - | 537006.5.345_56.peg or 537006.5.478_56.peg | -
AM1c-glucuronide (cyclosporine) beta-glucuronidase  extracellular, periplasmatic | AM1c-glucuronide (cyclosporine) + H2O => AM1c (cyclosporine) + D-glucuronate | periplasm | - | - | -
N-(4-Hydroxyphenyl)Propanamide Glucuronide (AM5 Glucuronide) beta-glucuronidase | N-(4-Hydroxyphenyl)Propanamide Glucuronide (AM5 Glucuronide) + H2O => N-(4-Hydroxyphenyl)Propanamide (AM5) + D-glucuronate + H+ | cytoplasm | - | 537006.5.345_56.peg or 537006.5.478_56.peg | -
N-(4-Hydroxyphenyl)Propanamide Glucuronide (AM5 Glucuronide) beta-glucuronidase  extracellular, periplasmatic | N-(4-Hydroxyphenyl)Propanamide Glucuronide (AM5 Glucuronide) + H2O => N-(4-Hydroxyphenyl)Propanamide (AM5) + D-glucuronate + H+ | periplasm | - | - | -
Desmethylnoralfentanil Glucuronide (AM6 Glucuronide) beta-glucuronidase | Desmethylnoralfentanil Glucuronide (AM6 Glucuronide) + H2O => Desmethylnoralfentanil (AM6) + D-glucuronate + H+ | cytoplasm | - | 537006.5.345_56.peg or 537006.5.478_56.peg | -
Desmethylnoralfentanil Glucuronide (AM6 Glucuronide) beta-glucuronidase  extracellular, periplasmatic | Desmethylnoralfentanil Glucuronide (AM6 Glucuronide) + H2O => Desmethylnoralfentanil (AM6) + D-glucuronate + H+ | periplasm | - | - | -
Carboxylamiodarone Glucuronide (M19) beta-glucuronidase | Carboxylamiodarone Glucuronide (M19) + H2O => Carboxylamiodarone (M12) + D-glucuronate + H+ | cytoplasm | - | 537006.5.345_56.peg or 537006.5.478_56.peg | -
Carboxylamiodarone Glucuronide (M19) beta-glucuronidase  extracellular, periplasmatic | Carboxylamiodarone Glucuronide (M19) + H2O => Carboxylamiodarone (M12) + D-glucuronate + H+ | periplasm | - | - | -
Amiodarone Glucuronide (M16) beta-glucuronidase | Amiodarone Glucuronide (M16) + H2O => Amiodarone + D-glucuronate + H+ | cytoplasm | - | 537006.5.345_56.peg or 537006.5.478_56.peg | -
Amiodarone Glucuronide (M16) beta-glucuronidase  extracellular, periplasmatic | Amiodarone Glucuronide (M16) + H2O => Amiodarone + D-glucuronate + H+ | periplasm | - | - | -
Amantadine M6 Glucuronide beta-glucuronidase | Amantadine M6 Glucuronide + H2O => Oxidation Product Of M3 M6 + D-glucuronate | cytoplasm | - | 537006.5.345_56.peg or 537006.5.478_56.peg | -
Amantadine M6 Glucuronide beta-glucuronidase  extracellular, periplasmatic | Amantadine M6 Glucuronide + H2O => Oxidation Product Of M3 M6 + D-glucuronate | periplasm | - | - | -
4-Aminobenzoylglycine Glucuronide beta-glucuronidase | 4-Aminobenzoylglycine Glucuronide + H2O => 4-Aminobenzoylglycine + D-glucuronate | cytoplasm | - | 537006.5.345_56.peg or 537006.5.478_56.peg | -
4-Aminobenzoylglycine Glucuronide beta-glucuronidase  extracellular, periplasmatic | 4-Aminobenzoylglycine Glucuronide + H2O => 4-Aminobenzoylglycine + D-glucuronate | periplasm | - | - | -
atorvastatin-acyl-glucuronide / G2 beta-glucuronidase | atorvastatin-acyl-glucuronide / G2 => atorvastatin-lactone + D-glucuronate | cytoplasm | - | 537006.5.345_56.peg or 537006.5.478_56.peg | -
atorvastatin-acyl-glucuronide / G2 beta-glucuronidase  extracellular, periplasmatic | atorvastatin-acyl-glucuronide / G2 => atorvastatin-lactone + D-glucuronate | periplasm | - | - | -
atorvastatin-ether-glucuronide -G1 beta-glucuronidase | atorvastatin-ether-glucuronide -G1 + 2 H2O => atorvastatin-acid + 2 D-glucuronate | cytoplasm | - | 537006.5.345_56.peg or 537006.5.478_56.peg | -
atorvastatin-ether-glucuronide -G1 beta-glucuronidase  extracellular, periplasmatic | atorvastatin-ether-glucuronide -G1 + 2 H2O => atorvastatin-acid + 2 D-glucuronate | periplasm | - | - | -
atorvastatin-lactone-ether-glucuronide / G3 beta-glucuronidase | atorvastatin-lactone-ether-glucuronide / G3 + H2O => atorvastatin-lactone + D-glucuronate | cytoplasm | - | 537006.5.345_56.peg or 537006.5.478_56.peg | -
atorvastatin-lactone-ether-glucuronide / G3 beta-glucuronidase  extracellular, periplasmatic | atorvastatin-lactone-ether-glucuronide / G3 + H2O => atorvastatin-lactone + D-glucuronate | periplasm | - | - | -
Bis-(P-Hydroxy-Phenyl)-Pyridyl-2-Methane Glucuronide beta-glucuronidase | Bis-(P-Hydroxy-Phenyl)-Pyridyl-2-Methane Glucuronide + H2O => (Bis-(P-Hydroxyphenyl)-Pyridyl-2-Methane + D-glucuronate + H+ | cytoplasm | - | 537006.5.345_56.peg or 537006.5.478_56.peg | -
Bis-(P-Hydroxy-Phenyl)-Pyridyl-2-Methane Glucuronide beta-glucuronidase  extracellular, periplasmatic | Bis-(P-Hydroxy-Phenyl)-Pyridyl-2-Methane Glucuronide + H2O => (Bis-(P-Hydroxyphenyl)-Pyridyl-2-Methane + D-glucuronate + H+ | periplasm | - | - | -
BILR M10 beta-glucuronidase | BILR M10 + H2O => BILR 355 + D-glucuronate + H+ | cytoplasm | - | 537006.5.345_56.peg or 537006.5.478_56.peg | -
BILR M10 beta-glucuronidase  extracellular, periplasmatic | BILR M10 + H2O => BILR 355 + D-glucuronate + H+ | periplasm | - | - | -
BILR M12 beta-glucuronidase | BILR M12 + H2O => BILR M7 + D-glucuronate + H+ | cytoplasm | - | 537006.5.345_56.peg or 537006.5.478_56.peg | -
BILR M12 beta-glucuronidase  extracellular, periplasmatic | BILR M12 + H2O => BILR M7 + D-glucuronate + H+ | periplasm | - | - | -
BILR M15 beta-glucuronidase | BILR M15 + H2O => BILR M14 + D-glucuronate + H+ | cytoplasm | - | 537006.5.345_56.peg or 537006.5.478_56.peg | -
BILR M15 beta-glucuronidase  extracellular, periplasmatic | BILR M15 + H2O => BILR M14 + D-glucuronate + H+ | periplasm | - | - | -
BILR M16 beta-glucuronidase | BILR M16 + H2O => BILR 355 + D-glucuronate + H+ | cytoplasm | - | 537006.5.345_56.peg or 537006.5.478_56.peg | -
BILR M16 beta-glucuronidase  extracellular, periplasmatic | BILR M16 + H2O => BILR 355 + D-glucuronate + H+ | periplasm | - | - | -
Bosentan Glucuronide beta-glucuronidase | Bosentan Glucuronide + H2O => Bosentan + D-glucuronate + H+ | cytoplasm | - | 537006.5.345_56.peg or 537006.5.478_56.peg | -
Bosentan Glucuronide beta-glucuronidase  extracellular, periplasmatic | Bosentan Glucuronide + H2O => Bosentan + D-glucuronate + H+ | periplasm | - | - | -
Benzoic Acid Glucuronide beta-glucuronidase | Benzoic Acid Glucuronide + H2O => benzoate + D-glucuronate + H+ | cytoplasm | - | 537006.5.345_56.peg or 537006.5.478_56.peg | -
Benzoic acid glucuronide beta-glucuronidase  extracellular, periplasmatic | Benzoic Acid Glucuronide + H2O => benzoate + D-glucuronate + H+ | periplasm | - | - | -
S-carboxy ibuprofen beta-glucuronidase | S-carboxy ibuprofen glucuronide + H2O => S-carboxy ibuprofen + D-glucuronate + H+ | cytoplasm | - | 537006.5.345_56.peg or 537006.5.478_56.peg | -
S-carboxy ibuprofen beta-glucuronidase  extracellular, periplasmatic | S-carboxy ibuprofen glucuronide + H2O => S-carboxy ibuprofen + D-glucuronate + H+ | periplasm | - | - | -
Carbamazepine Glucuronide beta-glucuronidase | Carbamazepine Glucuronide + H2O => Carbamazepine + D-glucuronate | cytoplasm | - | 537006.5.345_56.peg or 537006.5.478_56.peg | -
Carbamazepine Glucuronide beta-glucuronidase  extracellular, periplasmatic | Carbamazepine Glucuronide + H2O => Carbamazepine + D-glucuronate | periplasm | - | - | -
CD6168 Glucuronide beta-glucuronidase | CD6168 Glucuronide + H2O => CD6168 + D-glucuronate + 2 H+ | cytoplasm | - | 537006.5.345_56.peg or 537006.5.478_56.peg | -
CD6168 Glucuronide beta-glucuronidase  extracellular, periplasmatic | CD6168 Glucuronide + H2O => CD6168 + D-glucuronate + 2 H+ | periplasm | - | - | -
Chloramphenicol 3-Glucuronide beta-glucuronidase | Chloramphenicol 3-Glucuronide + H2O => Chloramphenicol + D-glucuronate | cytoplasm | - | 537006.5.345_56.peg or 537006.5.478_56.peg | -
Chloramphenicol Microbiota nitroreduction | Chloramphenicol + H+ + NADPH <=> H2O + NADP+ + Nitrosochloramphenicol | cytoplasm | - | 537006.5.1180.peg or 537006.5.1428.peg or 537006.5.3415.peg | -
Chloramphenicol 3-Glucuronide beta-glucuronidase  extracellular, periplasmatic | Chloramphenicol 3-Glucuronide + H2O => Chloramphenicol + D-glucuronate | periplasm | - | - | -
Carboxycelecoxib Glucuronide beta-glucuronidase | Carboxycelecoxib Glucuronide + H2O => Carboxycelecoxib + D-glucuronate + H+ | cytoplasm | - | 537006.5.345_56.peg or 537006.5.478_56.peg | -
Carboxycelecoxib Glucuronide beta-glucuronidase  extracellular, periplasmatic | Carboxycelecoxib Glucuronide + H2O => Carboxycelecoxib + D-glucuronate + H+ | periplasm | - | - | -
Celecoxib Glucuronide beta-glucuronidase | Celecoxib Glucuronide + H2O => Celecoxib + D-glucuronate | cytoplasm | - | 537006.5.345_56.peg or 537006.5.478_56.peg | -
Celecoxib Glucuronide beta-glucuronidase  extracellular, periplasmatic | Celecoxib Glucuronide + H2O => Celecoxib + D-glucuronate | periplasm | - | - | -
Clopidogrel Acyl-Beta-D-Glucuronide beta-glucuronidase | Clopidogrel Acyl-Beta-D-Glucuronide + H2O => Clopidogrel Carboxylic Acid + D-glucuronate | cytoplasm | - | 537006.5.345_56.peg or 537006.5.478_56.peg | -
Clopidogrel Acyl-Beta-D-Glucuronide beta-glucuronidase  extracellular, periplasmatic | Clopidogrel Acyl-Beta-D-Glucuronide + H2O => Clopidogrel Carboxylic Acid + D-glucuronate | periplasm | - | - | -
cerivastatin-M1-glucuronide beta-glucuronidase | cerivastatin-M1-glucuronide + H2O => cerivastatin-M1 + D-glucuronate | cytoplasm | - | 537006.5.345_56.peg or 537006.5.478_56.peg | -
cerivastatin-M1-glucuronide beta-glucuronidase  extracellular, periplasmatic | cerivastatin-M1-glucuronide + H2O => cerivastatin-M1 + D-glucuronate | periplasm | - | - | -
cerivastatin-M23-glucuronide beta-glucuronidase | cerivastatin-M23-glucuronide + H2O => cerivastatin-M23 + D-glucuronate | cytoplasm | - | 537006.5.345_56.peg or 537006.5.478_56.peg | -
cerivastatin-M23-glucuronide beta-glucuronidase  extracellular, periplasmatic | cerivastatin-M23-glucuronide + H2O => cerivastatin-M23 + D-glucuronate | periplasm | - | - | -
Clonazepam Microbiota nitroreduction | Clonazepam + 3 H+ + 3 NADPH <=> 7-Aminoclonazepam + 2 H2O + 3 NADP+ | cytoplasm | - | 537006.5.1180.peg or 537006.5.1428.peg or 537006.5.3415.peg | -
Deaminated Amiodarone Glucuronide (M14) beta-glucuronidase | Deaminated Amiodarone Glucuronide (M14) + H2O => Deaminated Amiodarone (M5) + D-glucuronate | cytoplasm | - | 537006.5.345_56.peg or 537006.5.478_56.peg | -
Deaminated Amiodarone Glucuronide (M14) beta-glucuronidase  extracellular, periplasmatic | Deaminated Amiodarone Glucuronide (M14) + H2O => Deaminated Amiodarone (M5) + D-glucuronate | periplasm | - | - | -
Diclofenac Acyl Glucuronide beta-glucuronidase | Diclofenac Acyl Glucuronide + H2O => Diclofenac + D-glucuronate + H+ | cytoplasm | - | 537006.5.345_56.peg or 537006.5.478_56.peg | -
Diclofenac Acyl Glucuronide beta-glucuronidase  extracellular, periplasmatic | Diclofenac Acyl Glucuronide + H2O => Diclofenac + D-glucuronate + H+ | periplasm | - | - | -
Di-N-Desethylamiodarone Glucuronide Conjugate (DDEA_Glc) beta-glucuronidase | Di-N-Desethylamiodarone Glucuronide Conjugate (DDEA_Glc) + H2O => Di-N-Desethylamiodarone (DDEA) + D-glucuronate | cytoplasm | - | 537006.5.345_56.peg or 537006.5.478_56.peg | -
Di-N-Desethylamiodarone Glucuronide Conjugate (DDEA_Glc) beta-glucuronidase  extracellular, periplasmatic | Di-N-Desethylamiodarone Glucuronide Conjugate (DDEA_Glc) + H2O => Di-N-Desethylamiodarone (DDEA) + D-glucuronate | periplasm | - | - | -
Desmethylastemozole Glucuronide beta-glucuronidase | Desmethylastemozole Glucuronide + H2O => Desmethylastemizole + D-glucuronate | cytoplasm | - | 537006.5.345_56.peg or 537006.5.478_56.peg | -
Desmethylastemozole Glucuronide beta-glucuronidase  extracellular, periplasmatic | Desmethylastemozole Glucuronide + H2O => Desmethylastemizole + D-glucuronate | periplasm | - | - | -
Cytidine Deaminase (Gemcitabine) | Gemcitabine + H2O + H+ => 2,2-Difluorodeoxyuridine + Ammonium | cytoplasm | - | 537006.5.3453.peg | -
Digoxin 16-Glucuronide beta-glucuronidase | Digoxin 16-Glucuronide + H2O => Digoxin + D-glucuronate + H+ | cytoplasm | - | 537006.5.345_56.peg or 537006.5.478_56.peg | -
Digoxin 16-Glucuronide beta-glucuronidase  extracellular, periplasmatic | Digoxin 16-Glucuronide + H2O => Digoxin + D-glucuronate + H+ | periplasm | - | - | -
Deleobuvir Glucuronide beta-glucuronidase | Deleobuvir Glucuronide + H2O => Deleobuvir + D-glucuronate + 2 H+ | cytoplasm | - | 537006.5.345_56.peg or 537006.5.478_56.peg | -
Deleobuvir Glucuronide beta-glucuronidase  extracellular, periplasmatic | Deleobuvir Glucuronide + H2O => Deleobuvir + D-glucuronate + 2 H+ | periplasm | - | - | -
Donepezil Metabolite M11 beta-glucuronidase | Donepezil Metabolite M11 + H2O => 6-O-Desmethyldonepezil + D-glucuronate | cytoplasm | - | 537006.5.345_56.peg or 537006.5.478_56.peg | -
Donepezil Metabolite M11 beta-glucuronidase  extracellular, periplasmatic | Donepezil Metabolite M11 + H2O => 6-O-Desmethyldonepezil + D-glucuronate | periplasm | - | - | -
Donepezil Metabolite M12 beta-glucuronidase | Donepezil Metabolite M12 + H2O => 5-O-Desmethyl Donepezil + D-glucuronate | cytoplasm | - | 537006.5.345_56.peg or 537006.5.478_56.peg | -
Donepezil Metabolite M12 beta-glucuronidase  extracellular, periplasmatic | Donepezil Metabolite M12 + H2O => 5-O-Desmethyl Donepezil + D-glucuronate | periplasm | - | - | -
Donepezil Metabolite M13 beta-glucuronidase | Donepezil Metabolite M13 + H2O => Donepezil Metabolite M9 + D-glucuronate | cytoplasm | - | 537006.5.345_56.peg or 537006.5.478_56.peg | -
Donepezil Metabolite M13 beta-glucuronidase  extracellular, periplasmatic | Donepezil Metabolite M13 + H2O => Donepezil Metabolite M9 + D-glucuronate | periplasm | - | - | -
Donepezil Metabolite M14 beta-glucuronidase | Donepezil Metabolite M14 + H2O => Donepezil Metabolite M9 + D-glucuronate | cytoplasm | - | 537006.5.345_56.peg or 537006.5.478_56.peg | -
Donepezil Metabolite M14 beta-glucuronidase  extracellular, periplasmatic | Donepezil Metabolite M14 + H2O => Donepezil Metabolite M9 + D-glucuronate | periplasm | - | - | -
Etravarine Dihydroxylated Glucuronide beta-glucuronidase | Etravarine Dihydroxylated Glucuronide + H2O => Etravarine Dihydroxylated (M4, M5, M6) + D-glucuronate + H+ | cytoplasm | - | 537006.5.345_56.peg or 537006.5.478_56.peg | -
Etravarine Dihydroxylated Glucuronide beta-glucuronidase  extracellular, periplasmatic | Etravarine Dihydroxylated Glucuronide + H2O => Etravarine Dihydroxylated (M4, M5, M6) + D-glucuronate + H+ | periplasm | - | - | -
Dihydroxyvoriconazole Glucuronide beta-glucuronidase | Dihydroxyvoriconazole Glucuronide + H2O => Dihydroxyvoriconazole + D-glucuronate + H+ | cytoplasm | - | 537006.5.345_56.peg or 537006.5.478_56.peg | -
Dihydroxyvoriconazole Glucuronide beta-glucuronidase  extracellular, periplasmatic | Dihydroxyvoriconazole Glucuronide + H2O => Dihydroxyvoriconazole + D-glucuronate + H+ | periplasm | - | - | -
Dextrorphan O-Glucuronide beta-glucuronidase | Dextrorphan O-Glucuronide + H2O => Dextrorphan + D-glucuronate + H+ | cytoplasm | - | 537006.5.345_56.peg or 537006.5.478_56.peg | -
Dextrorphan O-Glucuronide beta-glucuronidase  extracellular, periplasmatic | Dextrorphan O-Glucuronide + H2O => Dextrorphan + D-glucuronate + H+ | periplasm | - | - | -
Efavirenz Glucuronide beta-glucuronidase | Efavirenz Glucuronide + H2O => Efavirenz + D-glucuronate + H+ | cytoplasm | - | 537006.5.345_56.peg or 537006.5.478_56.peg | -
Efavirenz Glucuronide beta-glucuronidase  extracellular, periplasmatic | Efavirenz Glucuronide + H2O => Efavirenz + D-glucuronate + H+ | periplasm | - | - | -
Eltrombopag Glucuronide (M2) beta-glucuronidase | Eltrombopag Glucuronide (M2) + H2O => Eltrombopag + D-glucuronate + H+ | cytoplasm | - | 537006.5.345_56.peg or 537006.5.478_56.peg | -
Eltrombopag Glucuronide (M2) beta-glucuronidase  extracellular, periplasmatic | Eltrombopag Glucuronide (M2) + H2O => Eltrombopag + D-glucuronate + H+ | periplasm | - | - | -
Eltrombopag M4 (Glucuronide Conjugate) beta-glucuronidase | Eltrombopag M4 (Glucuronide Conjugate) + H2O => D-glucuronate + H+ + Sb_Y (Intermediate Of M4) | cytoplasm | - | 537006.5.345_56.peg or 537006.5.478_56.peg | -
Eltrombopag M4 (Glucuronide Conjugate) beta-glucuronidase  extracellular, periplasmatic | Eltrombopag M4 (Glucuronide Conjugate) + H2O => D-glucuronate + H+ + Sb_Y (Intermediate Of M4) | periplasm | - | - | -
Estradiol-17-glucuronide beta-glucuronidase | 17beta-estradiol 3-glucosiduronic acid + H2O => Estradiol c + D-glucuronate + H+ | cytoplasm | - | 537006.5.345_56.peg or 537006.5.478_56.peg | -
Estradiol-17-glucuronide beta-glucuronidase  extracellular, periplasmatic | 17beta-estradiol 3-glucosiduronic acid + H2O => Estradiol c + D-glucuronate + H+ | periplasm | - | - | -
Estriol-16-glucuronide beta-glucuronidase | 16-Glucuronide-estriol + H2O => Estriol c + D-glucuronate + H+ | cytoplasm | - | 537006.5.345_56.peg or 537006.5.478_56.peg | -
Estriol-16-glucuronide beta-glucuronidase  extracellular, periplasmatic | 16-Glucuronide-estriol + H2O => Estriol c + D-glucuronate + H+ | periplasm | - | - | -
Estrone-3-glucuronide beta-glucuronidase | estrone 3-glucosiduronic acid + H2O => Estrone cytosol + D-glucuronate + H+ | cytoplasm | - | 537006.5.345_56.peg or 537006.5.478_56.peg | -
Estrone-3-glucuronide beta-glucuronidase  extracellular, periplasmatic | estrone 3-glucosiduronic acid + H2O => Estrone cytosol + D-glucuronate + H+ | periplasm | - | - | -
Ezetimibe Glucuronide beta-glucuronidase | Ezetimibe Glucuronide + H2O => Ezetimibe + D-glucuronate | cytoplasm | - | 537006.5.345_56.peg or 537006.5.478_56.peg | -
Ezetimibe Glucuronide beta-glucuronidase  extracellular, periplasmatic | Ezetimibe Glucuronide + H2O => Ezetimibe + D-glucuronate | periplasm | - | - | -
fluvstatin-glucuronide beta-glucuronidase | fluvstatin-glucuronide + H2O => fluvastatin + D-glucuronate | cytoplasm | - | 537006.5.345_56.peg or 537006.5.478_56.peg | -
fluvstatin-glucuronide beta-glucuronidase  extracellular, periplasmatic | fluvstatin-glucuronide + H2O => fluvastatin + D-glucuronate | periplasm | - | - | -
des-isopropyl-dihydro-fluvastatin-tetranor-glucuronide beta-glucuronidase | des-isopropyl-dihydro-fluvastatin-tetranor-glucuronide + H2O => des-isopropyl-dihydro-fluvastatin-tetranor + D-glucuronate | cytoplasm | - | 537006.5.345_56.peg or 537006.5.478_56.peg | -
des-isopropyl-dihydro-fluvastatin-tetranor-glucuronide beta-glucuronidase  extracellular, periplasmatic | des-isopropyl-dihydro-fluvastatin-tetranor-glucuronide + H2O => des-isopropyl-dihydro-fluvastatin-tetranor + D-glucuronate | periplasm | - | - | -
B-Galactosidase (Lactulose), Extracellular, periplasmatic | H2O + Lactulose => D-Fructose + D-Galactose | periplasm | - | - | -
Galantamine Glucuronide beta-glucuronidase | Galantamine Glucuronide + H2O => D-glucuronate + Galantamine | cytoplasm | - | 537006.5.345_56.peg or 537006.5.478_56.peg | -
Galantamine Glucuronide beta-glucuronidase  extracellular, periplasmatic | Galantamine Glucuronide + H2O => D-glucuronate + Galantamine | periplasm | - | - | -
Gemfibrozil 1-O-Beta-Glucuronide beta-glucuronidase | Gemfibrozil 1-O-Beta-Glucuronide + H2O => D-glucuronate + Gemfibrozil + H+ | cytoplasm | - | 537006.5.345_56.peg or 537006.5.478_56.peg | -

Subsystem: Drug metabolism